Path2Models BMID000000142520: Glycolysis / Gluconeogenesis
Organism: Mycoplasma gallisepticum (strain R(high / passage 156))
23 reactions and 16 genes.
The model assigns no subsystems; reactions are grouped by the KEGG pathway of their KEGG reaction, so a group may be only a fragment of its pathway. Arrows are two-way because the pipeline did not curate directions.

1. D-fructose-1,6-bisphosphate D-glyceraldehyde-3-phosphate-lyase (glycerone-phosphate-forming), EC 4.1.2.13
   D-fructofuranose 1,6-bisphosphate(4-) <-> D-glyceraldehyde 3-phosphate + glycerone phosphate  (intracellular)
   Genes: MGAH_0498

2. D-glyceraldehyde-3-phosphate:NAD+ oxidoreductase (phosphorylating), EC 1.2.1.12, 1.2.1.13, 1.2.1.59
   H(+) + NADH(2-) + 3-phosphonato-D-glyceroyl phosphate(4-) <-> D-glyceraldehyde 3-phosphate + NAD(+) + phosphate  (intracellular)
   Genes: MGAH_0330 or MGAH_1186

3. D-glyceraldehyde-3-phosphate aldose-ketose-isomerase, EC 5.3.1.1
   glycerone phosphate <-> D-glyceraldehyde 3-phosphate  (intracellular)
   Genes: MGAH_0357

4. D-glyceraldehyde-3-phosphate:NADP+ oxidoreductase (phosphorylating), EC 1.2.1.13, 1.2.1.59
   H(+) + 3-phosphonato-D-glyceroyl phosphate(4-) + NADPH <-> NADP(+) + D-glyceraldehyde 3-phosphate + phosphate  (intracellular)
   Genes: MGAH_0330 or MGAH_1186

5. (S)-Lactate:NAD+ oxidoreductase, EC 1.1.1.27
   H(+) + NADH(2-) + pyruvate <-> (S)-lactate + NAD(+)  (intracellular)
   Genes: MGAH_0746

6. enzyme N6-(dihydrolipoyl)lysine:NAD+ oxidoreductase, EC 1.8.1.4
   H(+) + NADH(2-) + Enzyme N6-(lipoyl)lysine <-> dihydrolipoylprotein + NAD(+)  (intracellular)
   Genes: MGAH_0161 or MGAH_0162 or MGAH_0164 or MGAH_0165

7. acetyl-CoA:enzyme N6-(dihydrolipoyl)lysine S-acetyltransferase, EC 2.3.1.12
   dihydrolipoylprotein + acetyl-CoA(4-) <-> CoA + [Dihydrolipoyllysine-residue acetyltransferase] S-acetyldihydrolipoyllysine  (intracellular)
   Genes: MGAH_0162 or MGAH_0161 or MGAH_0164 or MGAH_0165

8. R03270, EC 1.2.4.1
   H(+) + [Dihydrolipoyllysine-residue acetyltransferase] S-acetyldihydrolipoyllysine + Thiamine diphosphate <-> 2-Hydroxyethyl-ThPP + Enzyme N6-(lipoyl)lysine  (intracellular)
   Genes: MGAH_0164 or MGAH_0165 or MGAH_0161 or MGAH_0162

9. pyruvate:thiamin diphosphate acetaldehydetransferase (decarboxylating), EC 1.2.4.1, 2.2.1.6, 4.1.1.1
   H(+) + H(+) + pyruvate + Thiamine diphosphate <-> CO(2) + 2-Hydroxyethyl-ThPP  (intracellular)
   Genes: MGAH_0164 or MGAH_0165 or MGAH_0161 or MGAH_0162

10. pyruvate:ferredoxin 2-oxidoreductase (CoA-acetylating), EC 1.2.7.-, 1.2.7.1
   H(+) + CO(2) + reduced ferredoxin + acetyl-CoA(4-) <-> CoA + oxidized ferredoxin + pyruvate  (intracellular)
   Genes: MGAH_0161 or MGAH_0162 or MGAH_0164 or MGAH_0165

11. ATP:pyruvate 2-O-phosphotransferase, EC 2.7.1.40
   pyruvate + ATP <-> H(+) + ADP + phosphoenolpyruvate  (intracellular)
   Genes: MGAH_0156

12. 2-phospho-D-glycerate hydro-lyase (phosphoenolpyruvate-forming), EC 4.2.1.11
   H2O + phosphoenolpyruvate <-> 2-phospho-D-glycerate  (intracellular)
   Genes: MGAH_0209

13. 2-Phospho-D-glycerate 2,3-phosphomutase, EC 5.4.2.1, 5.4.2.4
   3-phospho-D-glycerate <-> 2-phospho-D-glycerate  (intracellular)
   Genes: MGAH_0356

14. ATP:D-fructose-6-phosphate 1-phosphotransferase, EC 2.7.1.11
   H(+) + D-fructofuranose 1,6-bisphosphate(4-) + ADP <-> ATP + beta-D-fructofuranose 6-phosphate(2-)  (intracellular)
   Genes: MGAH_0157

15. alpha-D-Glucose 6-phosphate ketol-isomerase, EC 5.3.1.9
   beta-D-fructofuranose 6-phosphate(2-) <-> alpha-D-glucose 6-phosphate(2-)  (intracellular)
   Genes: MGAH_0457

16. Protein-N(pai)-phosphohistidine:sugar N(pai)-phosphotransferase, EC 2.7.1.69
   2 H(+) + alpha-D-glucose 6-phosphate(2-) + Protein histidine <-> D-glucopyranose + Protein N(pi)-phospho-L-histidine  (intracellular)
   Genes: MGAH_0855

17. Protein-N(pai)-phosphohistidine:sugar N(pai)-phosphotransferase, EC 2.7.1.69
   2 H(+) + arbutin 6-phosphate + Protein histidine <-> hydroquinone O-beta-D-glucopyranoside + Protein N(pi)-phospho-L-histidine  (intracellular)
   Genes: MGAH_0855

18. Protein-N(pai)-phosphohistidine:sugar N(pai)-phosphotransferase, EC 2.7.1.69
   2 H(+) + salicin-6-phosphate + Protein histidine <-> salicin + Protein N(pi)-phospho-L-histidine  (intracellular)
   Genes: MGAH_0855

19. alpha-D-Glucose 6-phosphate ketol-isomerase, EC 5.1.3.15, 5.3.1.9
   alpha-D-glucose 6-phosphate(2-) <-> beta-D-glucose 6-phosphate(2-)  (intracellular)
   Genes: MGAH_0457

20. D-glucose-6-phosphate aldose-ketose-isomerase, EC 5.3.1.9
   beta-D-fructofuranose 6-phosphate(2-) <-> beta-D-glucose 6-phosphate(2-)  (intracellular)
   Genes: MGAH_0457

21. D-Fructose-1,6-bisphosphate 1-phosphohydrolase, EC 3.1.3.11
   H2O + D-fructofuranose 1,6-bisphosphate(4-) <-> beta-D-fructofuranose 6-phosphate(2-) + phosphate  (intracellular)
   Genes: MGAH_0157

22. ADP:D-fructose-6-phosphate 1-phosphotransferase, EC 2.7.1.146
   H(+) + AMP + D-fructofuranose 1,6-bisphosphate(4-) <-> ADP + beta-D-fructofuranose 6-phosphate(2-)  (intracellular)
   Genes: MGAH_0157

23. ATP:3-phospho-D-glycerate 1-phosphotransferase, EC 2.7.2.3
   3-phosphonato-D-glyceroyl phosphate(4-) + ADP <-> 3-phospho-D-glycerate + ATP  (intracellular)
   Genes: MGAH_1187